One subsystem of Path2Models BMID000000141619, a genome-scale metabolic model of Amycolicicoccus subflavus (strain DSM 45089 / DQS3-9A1): 1 reaction and 1 gene.
The model assigns no subsystems; reactions are grouped by the KEGG pathway of their KEGG reaction, so a group may be only a fragment of its pathway. Arrows are two-way because the pipeline did not curate directions.

reaction | equation | compartment | EC | gene rule | PMID
GDPmannose:dolichyl-phosphate O-beta-D-mannosyltransferase | H(+) + GDP-alpha-D-mannose + Dolichyl phosphate <-> Dolichyl phosphate D-mannose + GDP(2-) | intracellular | 2.4.1.83 | AS9A_2060 | -

Subsystem: N-Glycan biosynthesis